Fluorobenzoate degradation in Escherichia coli DEC3E
Subsystem of AGORA2 Escherichia coli DEC3E, a genome-scale metabolic model of Escherichia coli DEC3E, version 2.01. It holds 3 reactions and 1 gene.

1. 3-fluorocyclohexadiene-cis,cis-1,2-diol-1-carboxylate:NAD+oxidoreductase (decarboxylating) (3FCHDCOR)
   3-Fluorocyclohexadiene-cis,cis-1,2-diol-1-carboxylate + Nicotinamide adenine dinucleotide => 3-Fluorocatechol + Carbon dioxide + Nicotinamide adenine dinucleotide - reduced  (cytosol)
   Genes: WP_000347633.1

2. 4-fluorocyclohexadiene-cis,cis-1,2-diol-1-carboxylate:NAD+oxidoreductase (decarboxylating) (4FCHDCOR)
   4-Fluorocyclohexadiene-cis,cis-1,2-diol-1-carboxylate + Nicotinamide adenine dinucleotide <=> 4-Fluorocatechol + Carbon dioxide + Nicotinamide adenine dinucleotide - reduced  (cytosol)
   Genes: WP_000347633.1

3. 5-Fluorocyclohexadiene-cis,cis-1,2-diol-1-carboxylate:NAD+oxidoreductase (decarboxylating) (5FCHDCOR)
   5-Fluorocyclohexadiene-cis,cis-1,2-diol-1-carboxylate + Nicotinamide adenine dinucleotide <=> 4-Fluorocatechol + Carbon dioxide + Nicotinamide adenine dinucleotide - reduced  (cytosol)
   Genes: WP_000347633.1